One subsystem of 1496.2546.PATRIC.KEGGprot.bhi (csbl/cdifficile_diet_interactions), a genome-scale metabolic model of an organism or community that the file does not name: 6 reactions and 3 genes.
The model file names no subsystems; reactions are grouped by the subsystem or pathway that their identifiers have in BiGG, VMH, KEGG or MetaCyc, so a group may be only a fragment of its pathway.
Identifiers like cdc:CD196_2070 are KEGG genes, often of other species, which seem to stand in for this genome's matching genes.

- 3-Oxo-2-methylpropanoate + H2O + NAD <=> Methylmalonate + NADH + 2 H+ in the cytosol. (S)-Methylmalonate semialdehyde:NAD+ oxidoreductase (EC 1.2.1.3), encoded by cdc:CD196_2070.
- Isovaleryl-CoA + FAD <=> Dimethylacryloyl-CoA + FADH2 in the cytosol. Isovaleryl-Coa Dehydrogenase (EC 1.3.8.4, 1.3.99.10, 1.3.99.3), encoded by psyt:DSAG12_01122.
- 4MOP + TPP + H+ <=> 3-Methyl-1-hydroxybutyl-TPP + CO2 in the cytosol. 3-methyl-2-oxobutanoate dehydrogenase, 4-Methyl-2-oxopentanoate transforming (EC 1.2.4.4), encoded by vbs:EGM51_15505.
- 3MOP + TPP + H+ <=> 2-Methyl-1-hydroxybutyl-TPP + CO2 in the cytosol. 3-methyl-2-oxobutanoate dehydrogenase, 3-Methyl-2-oxopentanoate transforming (EC 1.2.4.4), encoded by vbs:EGM51_15505.
- 2-Methyl-1-hydroxypropyl-TPP + Lipoamide <=> TPP + S-(2-Methylpropionyl)-dihydrolipoamide in the cytosol. 3-methyl-2-oxobutanoate dehydrogenase, 2-Methyl-1-hydroxypropyl-ThPP transforming (EC 1.2.4.4), encoded by vbs:EGM51_15505.
- TPP + H+ + 3-Methyl-2-oxobutanoate <=> CO2 + 2-Methyl-1-hydroxypropyl-TPP in the cytosol. 3-methyl-2-oxobutanoate dehydrogenase (EC 1.2.4.4), encoded by vbs:EGM51_15505.

Subsystem: Valine, leucine and isoleucine degradation